Organism: Rattus norvegicus
Category: Metabolic

Description
A triglyceride (TG, triacylglycerol, TAG, or triacylglyceride) is an ester derived from glycerol and three fatty acids. Triglycerides are the main constituents of body fat in humans and other animals, as well as vegetable fat. They are also present in the blood to enable the bidirectional transference of adipose fat and blood glucose from the liver, and are a major component of human skin oils (Wikipedia). De novo biosynthesis of triglycerides is also known as the phosphatidic acid pathway, and it is mainly associated with the liver and adipose tissue. All membrane-localized enzymes are coloured dark green in the image. First, dihydroxyacetone phosphate (or glycerone phosphate) from glycolysis is used by the cytosolic enzyme glycerol-3-phosphate dehydrogenase [NAD(+)] to synthesize sn-glycerol 3-phosphate. Second, the mitochondrial outer membrane enzyme glycerol-3-phosphate acyltransferase esterifies an acyl-group to the sn-1 position of sn-glycerol 3-phosphate to form 1-acyl-sn-glycerol 3-phosphate (lysophosphatidic acid or LPA). The next three steps are localized to the endoplasmic reticulum membrane. The enzyme 1-acyl-sn-glycerol-3-phosphate acyltransferase converts LPA into phosphatidic acid (1,2-diacyl-sn-glycerol 3-phosphate) by esterifying an acyl-group to the sn-2 position of the glycerol backbone. Next, magnesium-dependent phosphatidate phosphatase catalyzes the conversion of phosphatidic acid into diacylglycerol. Last, the enzyme diacylglycerol O-acyltransferase synthesizes triacylglycerol from diacylglycerol and a fatty acyl-CoA.

Reactions
1. NADH + Dihydroxyacetone phosphate + Hydrogen Ion => NAD + Glycerol 3-phosphate; catalysed by Glycerol-3-phosphate dehydrogenase [NAD(+)], cytoplasmic (Gpd1l)
2. Isodocosanoyl-CoA + Glycerol 3-phosphate => Coenzyme A + LPA(i-22:0/0:0); catalysed by Glycerol-3-phosphate acyltransferase 2, mitochondrial (Gpat2)
3. Transport: LPA(i-22:0/0:0) [Mitochondrial Outer Membrane] => LPA(i-22:0/0:0) [Endoplasmic Reticulum Membrane]
4. Anteisoheptadecanoyl-CoA + LPA(i-22:0/0:0) => Coenzyme A + PA(i-22:0/a-17:0); catalysed by 1-acylglycerol-3-phosphate O-acyltransferase 1
5. Water + PA(i-22:0/a-17:0) => DG(i-22:0/a-17:0/0:0) + Phosphate; catalysed by Lipin 2
6. DG(i-22:0/a-17:0/0:0) + Isooctadecanoyl-CoA => Coenzyme A + TG(i-22:0/a-17:0/i-18:0); catalysed by Diacylglycerol O-acyltransferase (Dgat1)

Linked pathways
Glycolysis via Dihydroxyacetone phosphate

Proteins
Glycerol-3-phosphate dehydrogenase [NAD(+)] (Gpd1l, D3ZAP9); Glycerol-3-phosphate acyltransferase 2, mitochondrial (Gpat2, D3ZI76); 1-acylglycerol-3-phosphate O-acyltransferase 1; Lipin 2; Diacylglycerol O-acyltransferase 1 (Dgat1, Q9ERM3)

Metabolites
Anteisoheptadecanoyl-CoA; Coenzyme A; DG(i-22:0/a-17:0/0:0); Dihydroxyacetone phosphate; Glycerol 3-phosphate; Hydrogen Ion; Isodocosanoyl-CoA; Isooctadecanoyl-CoA; LPA(i-22:0/0:0); NAD; NADH; PA(i-22:0/a-17:0); Phosphate; TG(i-22:0/a-17:0/i-18:0); Water

Pathway: De Novo Triacylglycerol Biosynthesis TG(i-22:0/a-17:0/i-18:0) (SMP0107914, PW108955)